Cardiolipin Biosynthesis CL(12:0/i-12:0/16:0/i-22:0) (PW194419)

Organism: Homo sapiens
Category: Metabolic

Description
Cardiolipin (CL) is an important component of the inner mitochondrial membrane where it constitutes about 20% of the total lipid composition. It is essential for the optimal function of numerous enzymes that are involved in mitochondrial energy metabolism (Wikipedia). Cardiolipin biosynthesis occurs mainly in the mitochondria, but there also exists an alternative synthesis route for CDP-diacylglycerol that takes place in the endoplasmic reticulum. This second route may supplement this pathway. All membrane-localized enzymes are coloured dark green in the image. First, dihydroxyacetone phosphate (or glycerone phosphate) from glycolysis is used by the cytosolic enzyme glycerol-3-phosphate dehydrogenase [NAD(+)] to synthesize sn-glycerol 3-phosphate. Second, the mitochondrial outer membrane enzyme glycerol-3-phosphate acyltransferase esterifies an acyl-group to the sn-1 position of sn-glycerol 3-phosphate to form 1-acyl-sn-glycerol 3-phosphate (lysophosphatidic acid or LPA). Third, the enzyme 1-acyl-sn-glycerol-3-phosphate acyltransferase converts LPA into phosphatidic acid (PA or 1,2-diacyl-sn-glycerol 3-phosphate) by esterifying an acyl-group to the sn-2 position of the glycerol backbone. PA is then transferred to the inner mitochondrial membrane to continue cardiolipin synthesis. Fourth, magnesium-dependent phosphatidate cytidylyltransferase catalyzes the conversion of PA into CDP-diacylglycerol. Fifth, CDP-diacylglycerol--glycerol-3-phosphate 3-phosphatidyltransferase synthesizes phosphatidylglycerophosphate (PGP). Sixth, phosphatidylglycerophosphatase and protein-tyrosine phosphatase dephosphorylates PGP to form phosphatidylglycerol (PG). Last, cardiolipin synthase catalyzes the synthesis of cardiolipin by transferring a phosphatidyl group from a second CDP-diacylglycerol to PG. It requires a divalent metal cation cofactor.

Reactions among these elements
1. Dihydroxyacetone phosphate + NADH => Glycerol 3-phosphate + NAD; enzyme: Glycerol-3-phosphate dehydrogenase [NAD(+)], cytoplasmic (GPD1)
2. Lauroyl-CoA + Glycerol 3-phosphate => Coenzyme A + LysoPA(12:0/0:0); enzyme: Glycerol-3-phosphate acyltransferase (GPAM), glycerol-3-phosphate acyltransferase

Proteins
Glycerol-3-phosphate dehydrogenase [NAD(+)], cytoplasmic (GPD1, P21695); 1-Acyl-sn-glycerol-3-phosphate acyltransferase epsilon (AGPAT5, Q9NUQ2); Phosphatidate cytidylyltransferase 2 (CDS2, O95674); CDP-diacylglycerol--glycerol-3-phosphate 3-phosphatidyltransferase, mitochondrial (PGS1, Q32NB8); Phosphatidylglycerophosphatase and protein-tyrosine phosphatase 1 (PTPMT1, Q8WUK0); Cardiolipin synthase (CRLS1, Q9UJA2); Glycerol-3-phosphate acyltransferase

Genes in the diagram
GPAM

Metabolites
Coenzyme A; Cytidine monophosphate; Cytidine triphosphate; Dihydroxyacetone phosphate; Glycerol 3-phosphate; Hydrogen Ion; Isododecanoyl-CoA; Lauroyl-CoA; LysoPA(12:0/0:0); NAD; NADH; PG(16:0/16:0); Phosphate; Pyrophosphate; Water

References
PMID 16678169, PMID 21173190, PMID 22409430, PMID 18238778, PMID 16460752